EMBL GEMs Allisonella histaminiformans DSM 15230: genome-scale metabolic model of Allisonella histaminiformans DSM 15230
Built automatically with CarveMe from the RefSeq genome (Machado et al. 2018, PMID 30192979).

The model has 1084 reactions, 836 metabolites and 359 genes. Metabolites by compartment: cytosol 585, periplasm 139, extracellular space 112.
The model file names no subsystems; reactions are grouped by the subsystem or pathway that their identifiers have in BiGG, VMH, KEGG or MetaCyc, so a group may be only a fragment of its pathway.

Subsystems (reactions, genes):
- Exchange and demand reactions: 109, 0
- Glycerophospholipid metabolism: 105, 10
- Cell Envelope Biosynthesis: 95, 25
- Transport, Inner Membrane: 86, 24
- Nucleotide Salvage Pathway: 82, 39
- Cofactor and Prosthetic Group Biosynthesis: 75, 50
- Lipopolysaccharide Biosynthesis / Recycling: 52, 21
- Transport: 50, 35
- Transport, extracellular: 35, 21
- Alternate Carbon Metabolism: 29, 15
- Transport, Outer Membrane Porin: 29, 0
- Membrane Lipid Metabolism: 27, 7
- Inorganic Ion Transport and Metabolism: 24, 10
- Purine and Pyrimidine Biosynthesis: 21, 20
- Arginine and proline metabolism: 20, 13
- Tyrosine, Tryptophan, and Phenylalanine Metabolism: 20, 25
- Glycolysis / Gluconeogenesis: 15, 16
- Murein Recycling: 11, 5
- Methionine Metabolism: 10, 5
- Reactions with no subsystem: 10, 6
- Threonine and Lysine Metabolism: 10, 9
- Folate Metabolism: 10, 7
- Cysteine Metabolism: 9, 5
- Membrane Metabolism: 9, 0
- Murein Biosynthesis: 9, 4
- Pentose phosphate pathway: 8, 7
- Transport, Outer Membrane: 7, 3
- Glycine and Serine Metabolism: 7, 5
- Alanine and Aspartate Metabolism: 6, 7
- 4 hydroxyphenylacetate catabolism: 5, 2
- Oxidative Phosphorylation: 5, 3
- Vitamins and Cofactor Biosynthesis: 5, 3
- PHAs Metabolism: 4, 0
- Anaplerotic Reactions: 4, 4
- Fatty Acid Degradation: 3, 2
- Riboflavin metabolism: 3, 3
- Butanoate metabolism: 3, 2
- Nucleotide Metabolism: 3, 3
- Purine metabolism: 3, 1
- Fatty acid activation: 3, 1
- Fatty Acid Metabolism: 3, 0
- Galactose metabolism: 3, 1
- Methylglyoxal Metabolism: 3, 2
- Amino Acid Metabolism: 3, 4
- Sulfur metabolism: 3, 0
- Lipids: 2, 1
- Thiamine metabolism: 2, 1
- ATP-driven transport: 2, 3
- Aromatic Compound degradation: 2, 0
- Pyrimidine metabolism: 2, 2
- Polyprenyl Metabolism: 2, 1
- Citric Acid Cycle: 2, 1
- Glutamate metabolism: 2, 2
- NAD Metabolism: 2, 2
- Biomass and maintenance functions: 2, 3
- Pyruvate metabolism: 2, 0
- Amino acids and related molecules: 2, 0
- Respiration: 2, 2
- Glycine, serine, alanine, and threonine metabolism: 2, 2
- Nucleotides: 1, 1
- IMP Biosynthesis: 1, 1
- Phenylalanine, tyrosine and tryptophan biosynthesis: 1, 2
- Folate biosynthesis: 1, 2
- Fatty acid synthesis: 1, 0
- Putative Transporters: 1, 1
- Tyrosine metabolism: 1, 1
- Fructose and mannose metabolism: 1, 1
- Photosynthesis: 1, 1
- Nicotinate and nicotinamide metabolism: 1, 1
- Nitrite metabolism: 1, 1
- TCA cycle: 1, 2
- Propanoate metabolism: 1, 2
- Nucleotides and nucleic acids: 1, 1
- Histidine metabolism: 1, 1
- Pentose and glucuronate interconversions: 1, 0
- FUM transport: 1, 0
- Tryptophan metabolism: 1, 1
- Aminosugar metabolism: 1, 1
- Valine, leucine, and isoleucine metabolism: 1, 0

Biomass reaction Biomass reaction: 0.000215957 10-Formyltetrahydrofolate + 0.497466 L-Alanine + 0.000215957 S-Adenosyl-L-methionine + 0.286451 L-Arginine + 0.233442 L-Asparagine + 0.233442 L-Aspartate + 52.4155 ATP + 0.00504062 Calcium + 0.00504062 Chloride + 0.000557809 Coenzyme A + 9.68419e-05 Co2+ + 0.129292 CTP + 0.000686609 Cu2+ + 0.0886878 L-Cysteine + 0.0253397 DATP + 0.0261638 DCTP + 0.0261638 DGTP + 0.0253397 DTTP + 0.000215957 Flavin adenine dinucleotide oxidized + 0.00650293 Fe2+ + 0.00756142 Fe3+ + 0.254849 L-Glutamine + 0.254849 L-Glutamate + 0.59329 Glycine + 0.208303 GTP + 47.0666 H2O + 0.0917461 L-Histidine + 0.281354 L-Isoleucine + 0.189029 Potassium + 0.436303 L-Leucine + 0.332324 L-Lysine + 0.148832 L-Methionine + 0.00840103 Magnesium + 0.000215957 5,10-Methylenetetrahydrofolate + 0.000669178 Mn2+ + 9.68419e-05 Menaquinol 8 + 0.00177318 Nicotinamide adenine dinucleotide + 0.000432883 Nicotinamide adenine dinucleotide phosphate + 0.179414 L-Phenylalanine + 0.214074 L-Proline + 0.000215957 Pyridoxal 5'-phosphate + 0.000215957 Riboflavin + 0.208977 L-Serine + 0.004201 Sulfate + 0.000215957 5,6,7,8-Tetrahydrofolate + 0.000215957 Thiamine diphosphate + 0.245675 L-Threonine + 0.0550478 L-Tryptophan + 0.133541 L-Tyrosine + 0.0968419 Undecaprenyl-diphospho-N-acetylmuramoyl-(N-acetylglucosamine)-L-ala-D-glu-meso-2,6-diaminopimeloyl-D-ala-D-ala + 0.139553 UTP + 0.409798 L-Valine + 0.000330231 Zinc => 52.2462 ADP + 52.2462 H+ + 52.242 Phosphate + 0.749462 Diphosphate